filtered-Reactions.tbl (DriesClose/Validation-PaRMMoSaHN): gamma-resorcylate degradation I
Organism: an organism or community that the file does not name
3 reactions and 4 genes.

1. 3-oxoadipate:NAD+ oxidoreductase, EC 1.3.1.32
   H+ + NADH + Maleylacetate → NAD + 3-Oxoadipate  (cytosol)
   Genes: HFBJIN_04055 or HFBJIN_11770 or HFBJIN_13430 or HFBJIN_25270

2. 3-oxoadipate:NADP+ oxidoreductase, EC 1.3.1.32
   H+ + NADPH + Maleylacetate → NADP + 3-Oxoadipate  (cytosol)
   Genes: HFBJIN_04055 or HFBJIN_11770 or HFBJIN_13430 or HFBJIN_25270

3. maleylacetate reductase, EC 1.3.1.32
   H+ + NADH + 5-Methylmaleylacetate → NAD + 2-Methyl-3-oxoadipate  (cytosol)
   Genes: HFBJIN_04055 or HFBJIN_11770 or HFBJIN_13430 or HFBJIN_25270

Genes: HFBJIN_04055, HFBJIN_11770, HFBJIN_13430, HFBJIN_25270